One subsystem of Gut microbiome atlas model msp_0046, a genome-scale metabolic model of Bacteroides uniformis (metagenomic species pangenome msp_0046): 3 reactions.
The model file names no subsystems; reactions are grouped by the subsystem or pathway that their identifiers have in BiGG, VMH, KEGG or MetaCyc, so a group may be only a fragment of its pathway.

- 2 NADPH + 2 H+ + Trinitrotoluene => H2O + 2 NADP + 4-Hydroxylamino-2,6-dinitrotoluene in the cytosol. rxn07804 (EC 1.-.-.-), no gene assigned.
- 2 NADH + 2 H+ + Trinitrotoluene => H2O + 2 NAD + 4-Hydroxylamino-2,6-dinitrotoluene in the cytosol. rxn07807 (EC 1.-.-.-), no gene assigned.
- 2 NADH + 2 H+ + Trinitrotoluene <=> H2O + 2 NAD + 2-Hydroxylamino-4,6-dinitrotoluene in the cytosol. rxn07832 (EC 1.-.-.-), no gene assigned.

Subsystem: Nitrotoluene degradation